ModelinRefCondition_phpyr_c (bgoli/cbmpy-dev): Membrane Lipid Metabolism
Organism: an organism or community that the file does not name
3 reactions.
The model file names no subsystems; reactions are grouped by the subsystem or pathway that their identifiers have in BiGG, VMH, KEGG or MetaCyc, so a group may be only a fragment of its pathway.

reaction | equation | compartment | EC | gene rule | PMID
KAS14: beta-ketoacyl-ACP synthase | H+ + Malonyl-[acyl-carrier protein] + Acetyl-ACP → CO2 + Acetoacetyl-ACP + acyl carrier protein | cytosol | 2.3.1.-, 2.3.1.179, 2.3.1.180 | - | -
MCOATA: Malonyl-CoA-ACP transacylase | acyl carrier protein + Malonyl-CoA ⇌ Malonyl-[acyl-carrier protein] + CoA | cytosol | 2.3.1.-, 2.3.1.0, 2.3.1.39 | - | -
KAS15: beta-ketoacyl-ACP synthase (2) | H+ + Malonyl-[acyl-carrier protein] + Acetyl-CoA → CO2 + Acetoacetyl-ACP + CoA | cytosol | 2.3.1.180 | - | -